De Novo Triacylglycerol Biosynthesis TG(18:3(6Z,9Z,12Z)/18:3(6Z,9Z,12Z)/24:1(15Z)) (SMP0075630, PW076646)

Organism: Bos taurus
Category: Metabolic

Description
A triglyceride (TG, triacylglycerol, TAG, or triacylglyceride) is an ester derived from glycerol and three fatty acids. Triglycerides are the main constituents of body fat in humans and other animals, as well as vegetable fat. They are also present in the blood to enable the bidirectional transference of adipose fat and blood glucose from the liver, and are a major component of human skin oils (Wikipedia). De novo biosynthesis of triglycerides is also known as the phosphatidic acid pathway, and it is mainly associated with the liver and adipose tissue. All membrane-localized enzymes are coloured dark green in the image. First, dihydroxyacetone phosphate (or glycerone phosphate) from glycolysis is used by the cytosolic enzyme glycerol-3-phosphate dehydrogenase [NAD(+)] to synthesize sn-glycerol 3-phosphate. Second, the mitochondrial outer membrane enzyme glycerol-3-phosphate acyltransferase esterifies an acyl-group to the sn-1 position of sn-glycerol 3-phosphate to form 1-acyl-sn-glycerol 3-phosphate (lysophosphatidic acid or LPA). The next three steps are localized to the endoplasmic reticulum membrane. The enzyme 1-acyl-sn-glycerol-3-phosphate acyltransferase converts LPA into phosphatidic acid (1,2-diacyl-sn-glycerol 3-phosphate) by esterifying an acyl-group to the sn-2 position of the glycerol backbone. Next, magnesium-dependent phosphatidate phosphatase catalyzes the conversion of phosphatidic acid into diacylglycerol. Last, the enzyme diacylglycerol O-acyltransferase synthesizes triacylglycerol from diacylglycerol and a fatty acyl-CoA.

Reactions and transport
1. NADH + Dihydroxyacetone phosphate + Hydrogen Ion => NAD + Glycerol 3-phosphate; catalysed by Glycerol-3-phosphate dehydrogenase [NAD(+)], cytoplasmic (GPD1)
2. gamma-Linolenoyl-CoA + Glycerol 3-phosphate => Coenzyme A + LPA(18:3(6Z,9Z,12Z)/0:0); catalysed by Dihydroxyacetone phosphate acyltransferase (GNPAT)
3. Transport: LPA(18:3(6Z,9Z,12Z)/0:0) [Mitochondrial Outer Membrane] => LPA(18:3(6Z,9Z,12Z)/0:0) [Endoplasmic Reticulum Membrane]
4. LPA(18:3(6Z,9Z,12Z)/0:0) + gamma-Linolenoyl-CoA => Coenzyme A + PA(18:3(6Z,9Z,12Z)/18:3(6Z,9Z,12Z)); catalysed by 1-acyl-sn-glycerol-3-phosphate acyltransferase alpha (AGPAT1)
5. Water + PA(18:3(6Z,9Z,12Z)/18:3(6Z,9Z,12Z)) => DG(18:3(6Z,9Z,12Z)/18:3(6Z,9Z,12Z)/0:0) + Phosphate; catalysed by Lipin 1 (LPIN1)
6. Nervonoyl-CoA + DG(18:3(6Z,9Z,12Z)/18:3(6Z,9Z,12Z)/0:0) => Coenzyme A + TG(18:3(6Z,9Z,12Z)/18:3(6Z,9Z,12Z)/24:1(15Z)); catalysed by Diacylglycerol O-acyltransferase 1 (DGAT1)

Linked pathways
Glycolysis via Dihydroxyacetone phosphate

Proteins
Glycerol-3-phosphate dehydrogenase [NAD(+)], cytoplasmic (GPD1, Q5EA88); Dihydroxyacetone phosphate acyltransferase (GNPAT, A4IF87); Lipin 1 (LPIN1, E1BPE8); Diacylglycerol O-acyltransferase 1 (DGAT1, Q8MK44); 1-acyl-sn-glycerol-3-phosphate acyltransferase alpha (AGPAT1, Q95JH2)

Metabolites
Coenzyme A; DG(18:3(6Z,9Z,12Z)/18:3(6Z,9Z,12Z)/0:0); Dihydroxyacetone phosphate; Glycerol 3-phosphate; Hydrogen Ion; LPA(18:3(6Z,9Z,12Z)/0:0); NAD; NADH; Nervonoyl-CoA; PA(18:3(6Z,9Z,12Z)/18:3(6Z,9Z,12Z)); Phosphate; TG(18:3(6Z,9Z,12Z)/18:3(6Z,9Z,12Z)/24:1(15Z)); Water; gamma-Linolenoyl-CoA